iexGF_MM_BT (opencobra/cobratoolbox): Dipeptide Degradation
Organism: Bacteroides thetaiotaomicron VPI-5482
9 reactions and 6 genes.

1. ALAALACNc (MMALAALACNc)
   MMh2o + MMalaala <=> 2 MMala-L  (cytosol)
   Genes: 338403.1 or 66054.1

2. hydrolysis of L-Carnosine for uptake (MMCARNCNc)
   MMh2o + MMcarn <=> MMala-B + MMhis-L  (cytosol)
   Genes: 338403.1 or 66054.1

3. hydrolysis of glycylycine for uptake (MMGLYGLYCNc)
   MMh2o + MMglygly <=> 2 MMgly  (cytosol)
   Genes: 338403.1 or 66054.1

4. hydrolysis of Glycylleucine in the small intestine for cellular uptake (MMGLYLEUHYDROc)
   MMh2o + MMglyleu <=> MMleu-L + MMgly  (cytosol)
   Genes: 13479.1 or 66054.1

5. hydrolysis of Prolylglycine in the small intestine for cellular uptake (MMGLYPROPRO1c)
   MMh2o + MMglypro <=> MMgly + MMpro-L  (cytosol)
   Genes: 18624.1

6. hydrolysis of glycylsarcosine for uptake (MMGLYSARCNc)
   MMh2o + MMglysar <=> MMgly + MMsarcs  (cytosol)
   Genes: 12751.1

7. hydrolysis of leucylglycine (MMLEUGLYHYc)
   MMh2o + MMleugly <=> MMleu-L + MMgly  (cytosol)

8. hydrolysis of glycylproline in the small intestine for cellular uptake (MMPROGLYPRO1c)
   MMh2o + MMprogly <=> MMgly + MMpro-L  (cytosol)
   Genes: 18624.1

9. hydrolysis of Leucylleucine in the small intestine for cellular uptake (MMLEULEULAPc)
   MMh2o + MMleuleu <=> 2 MMleu-L  (cytosol)
   Genes: 66988.1